Model Exported from COBRA Toolbox (duartetorreserick/Genome-scale_metabolic_reconstruction): sulfide oxidation III (persulfide dioxygenase)
Organism: an organism or community that the file does not name
3 reactions and 1 gene.
The model file names no subsystems; reactions are grouped by the subsystem or pathway that their identifiers have in BiGG, VMH, KEGG or MetaCyc, so a group may be only a fragment of its pathway.

1. S-sulfanylglutathione:oxygen oxidoreductase (FESGSHTHIO-RXN)
   oxygen + S-sulfanylglutathione -> H+ + S-sulfinatoglutathione  (cytosol)
   Genes: G_PHVUL.005G062700 [PHVUL.005G062700]
   Rhea 12984; KEGG R00781

2. RXN-16574
   H2O + S-sulfinatoglutathione -> H+ + glutathione + sulfite  (cytosol)
   Rhea 28656

3. RXN-15348
   glutathione + S-sulfanylglutathione <-> hydrogen sulfide + glutathione disulfide  (cytosol)